agita_genomic (mishakula-group/Dechloromonas_agitata_GSM): thiamine diphosphate biosynthesis II (Bacillus)
Organism: an organism or community that the file does not name
3 reactions and 2 genes.

1. 2-methyl-4-amino-5-hydroxymethylpyrimidine-diphosphate:4-methyl-5-(2-phosphoethyl)-thiazole 2-methyl-4-aminopyridine-5-methenyltransferase (TMPPP), EC 2.5.1.3
   4-Methyl-5--2-phosphoethyl-thiazole-c0 + 4-Amino-2-methyl-5-diphosphomethylpyrimidine-c0 → PPi-c0 + Thiamine phosphate-c0  (cytosol)
   Genes: NZ_KI912532_1_1207246_1206620

2. ATP:thiamin-phosphate phosphotransferase (TMPK), EC 2.7.4.16
   H+-c0 + ATP-c0 + Thiamine phosphate-c0 → TPP-c0 + ADP-c0  (cytosol)
   Genes: NZ_KI912532_1_1343973_1343002

3. thiamine-phosphate diphosphorylase (rxn23042_c0), EC 2.5.1.3
   H+-c0 + 4-Amino-2-methyl-5-diphosphomethylpyrimidine-c0 + 2-(2-Carboxy-4-methylthiazol-5-yl)ethyl phosphate → PPi-c0 + CO2-c0 + Thiamine phosphate-c0  (cytosol)
   Genes: NZ_KI912532_1_1207246_1206620